Pathway: Methane metabolism - Bacillus licheniformis DSM 13 = ATCC 14580
KEGG pathway bld00680
Organism: Bacillus licheniformis DSM 13 = ATCC 14580 (Prokaryotes > Bacteria > Bacilli > Bacillus)
The steps and any description are KEGG's general ones. This genome's genes are matched to them by orthology.
Class: Metabolism > Energy metabolism

Methane is metabolized principally by methanotrophs and methanogens in the global carbon cycle. Methanotrophs consume methane as the only source of carbon, while methanogens produce methane as a metabolic byproduct. Methylotrophs, which are microorganisms that can obtain energy for growth by oxidizing one-carbon compounds, such as methanol and methane, are situated between methanotrophs and methanogens. Methanogens can obtain energy for growth by converting a limited number of substrates to methane under anaerobic conditions. Three types of methanogenic pathways are known: CO2 to methane, methanol to methane, and acetate to methane. Methanogens use 2-mercaptoethanesulfonate (CoM; coenzyme M) as the terminal methyl carrier in methanogenesis and have four enzymes for CoM biosynthesis. Coenzyme B-Coenzyme M heterodisulfide reductase (Hdr), requiring for the final reaction steps of methanogenic pathway, is divided into two types: cytoplasmic HdrABC in most methanogens and membrane-bound HdrED in Methanosarcina species. In methanotrophs and methyltrophs methane is oxidized to form formaldehyde, which is at the diverging point for further oxidation to CO2 for energy source and assimilation for biosynthesis. There are three pathways that convert formaldehyde to C2 or C3 compounds: serine pathway, ribulose monophosphate pathway, and xylulose monophosphate pathway. The first two pathways are found in prokaryotes and the third is found in yeast. As a special case of methylotrophs, various amines can be used as carbon sources in trimethylamine metabolism.

Formaldehyde assimilation, ribulose monophosphate pathway (module M00345, complete in this genome):
1. D-Ribulose 5-phosphate + Formaldehyde <=> D-arabino-Hex-3-ulose 6-phosphate (R05338, EC 4.1.2.43). Catalysed by 3-hexulose-6-phosphate synthase: hxlA (BLi02805).
2. D-arabino-Hex-3-ulose 6-phosphate <=> D-Fructose 6-phosphate (R05339, EC 5.3.1.27). Catalysed by 6-phospho-3-hexuloisomerase: hxlB (BLi02804).
3. D-Fructose 6-phosphate => D-Fructose 1,6-bisphosphate. ATP + D-Fructose 6-phosphate <=> ADP + D-Fructose 1,6-bisphosphate (R00756, EC 2.7.1.11). Catalysed by 6-phosphofructokinase 1: pfkA (BLi03068).
4. D-Fructose 1,6-bisphosphate <=> D-Glyceraldehyde 3-phosphate. D-Fructose 1,6-bisphosphate <=> Glycerone phosphate + D-Glyceraldehyde 3-phosphate (R01068, EC 4.1.2.13). Catalysed by fructose-bisphosphate aldolase, class II: fbaA (BLi03960).

Serine biosynthesis, glycerate-3P => serine (module M00020, complete in this genome):
1. 3-Phospho-D-glycerate => 3-Phosphonooxypyruvate. 3-Phospho-D-glycerate + NAD+ <=> 3-Phosphonooxypyruvate + NADH + H+ (R01513, EC 1.1.1.95). Catalysed by D-3-phosphoglycerate dehydrogenase / 2-oxoglutarate reductase: serA (BLi02446).
2. 3-Phosphonooxypyruvate => O-Phospho-L-serine. O-Phospho-L-serine + 2-Oxoglutarate <=> 3-Phosphonooxypyruvate + L-Glutamate (R04173, EC 2.6.1.52). Catalysed by phosphoserine aminotransferase: serC (BLi01082).
3. O-Phospho-L-serine => L-Serine. O-Phospho-L-serine + H2O <=> L-Serine + Orthophosphate (R00582, EC 3.1.3.3). Catalysed by phosphoserine phosphatase: ysaA (BLi03042).

Further reactions:
- Glycine => L-Serine. 5,10-Methylenetetrahydrofolate + Glycine + H2O <=> Tetrahydrofolate + L-Serine (R00945, EC 2.1.2.1). Catalysed by glycine hydroxymethyltransferase: glyA (BLi03935).
- 2-Phospho-D-glycerate <=> Phosphoenolpyruvate. 2-Phospho-D-glycerate <=> Phosphoenolpyruvate + H2O (R00658, EC 4.2.1.11). Catalysed by enolase 1/2/3: eno (BLi03661).
- Oxaloacetate => (S)-Malate. (S)-Malate + NAD+ <=> Oxaloacetate + NADH + H+ (R00342, EC 1.1.1.37). Catalysed by malate dehydrogenase: mdh (BLi03060).
- Acetate <=> Acetyl phosphate. ATP + Acetate <=> ADP + Acetyl phosphate (R00315, EC 2.7.2.1). Catalysed by acetate kinase: ackA (BLi03086).
- Acetyl phosphate <=> Acetyl-CoA. Acetyl-CoA + Orthophosphate <=> CoA + Acetyl phosphate (R00230, EC 2.3.1.8). Catalysed by phosphate acetyltransferase: pta (BLi03997).
- Acetate <=> Acetyl-CoA. ATP + Acetate + CoA <=> AMP + Diphosphate + Acetyl-CoA (R00235, EC 6.2.1.1). Catalysed by acetyl-CoA synthetase: acsA1 (BLi02138), ytcI (BLi03098), acsA (BLi03119).
- Phosphoenolpyruvate => (2R)-O-Phospho-3-sulfolactate. (2R)-O-Phospho-3-sulfolactate <=> Sulfite + Phosphoenolpyruvate (R07476, EC 4.4.1.19). Catalysed by phosphosulfolactate synthase: yitD (BLi02155).
- (2R)-3-Sulfolactate => 3-Sulfopyruvate. (2R)-3-Sulfolactate + NAD+ <=> 3-Sulfopyruvate + NADH + H+ (R07136, EC 1.1.1.37). Catalysed by malate dehydrogenase: mdh.
- D-Fructose 1,6-bisphosphate => D-Fructose 6-phosphate. D-Fructose 1,6-bisphosphate + H2O <=> D-Fructose 6-phosphate + Orthophosphate (R00762, EC 3.1.3.11). Catalysed by fructose-1,6-bisphosphatase II: glpX (BLi03957).
- L-Serine => 5,10-Methylenetetrahydromethanopterin. L-Serine + 5,6,7,8-Tetrahydromethanopterin <=> 5,10-Methylenetetrahydromethanopterin + Glycine + H2O (R09099, EC 2.1.2.1). Catalysed by glycine hydroxymethyltransferase: glyA.
- 2-Phospho-D-glycerate <=> 3-Phospho-D-glycerate (R01518, EC 5.4.2.12). Catalysed by 2,3-bisphosphoglycerate-independent phosphoglycerate mutase: pgm (BLi03662).
- Formate => CO2. Formate + NAD+ <=> H+ + CO2 + NADH (R00519, EC 1.17.1.9). Catalysed by formate dehydrogenase major subunit: yjgC (BLi02222), yrhE (BLi02766).
- S-(Hydroxymethyl)glutathione => S-Formylglutathione. S-(Hydroxymethyl)glutathione + NAD+ <=> S-Formylglutathione + NADH + H+ (R06983, EC 1.1.1.284). Catalysed by S-(hydroxymethyl)glutathione dehydrogenase / alcohol dehydrogenase: adhB (BLi03831).

Modules complete in this genome:
- Serine biosynthesis, glycerate-3P => serine (M00020)
- Formaldehyde assimilation, ribulose monophosphate pathway (M00345)
